Nicotinate and nicotinamide metabolism in Pseudomonas aeruginosa
Subsystem of Pseudomonas_aeruginosa_F9670_SEED_model (liaochen1988/Source_code_for_Pseudomonas_Metabolomics_Paper), a genome-scale metabolic model of Pseudomonas aeruginosa. It holds 11 reactions and 18 genes.
The model file names no subsystems; reactions are grouped by the subsystem or pathway that their identifiers have in BiGG, VMH, KEGG or MetaCyc, so a group may be only a fragment of its pathway.

- H2O + Nicotinamide => NH3 + Niacin in the cytosol_0. Nicotinamide amidohydrolase (EC 3.5.1.19, 3.5.1.4), encoded by fig|287.6615.peg.5781.
- PPi + Nicotinate ribonucleotide <=> PRPP + Niacin in the cytosol_0. Nicotinate D ribonucleotide diphosphate phosphoribosyltransferase (EC 2.4.2.11), encoded by fig|287.6615.peg.5069 or fig|287.6615.peg.5782.
- H+ + PRPP + Quinolinate => CO2 + PPi + Nicotinate ribonucleotide in the cytosol_0. Nicotinate nucleotide pyrophosphate phosphoribosyltransferase carboxylating (EC 2.4.2.19), encoded by fig|287.6615.peg.5226 or fig|287.6615.peg.6214.
- ATP + Nicotinate ribonucleotide <=> PPi + Deamido-NAD in the cytosol_0. ATP:nicotinamide-nucleotide adenylyltransferase (EC 2.7.7.1, 2.7.7.18), encoded by (fig|287.6615.peg.5780 or fig|287.6615.peg.996) or (fig|287.6615.peg.1484 or fig|287.6615.peg.3025 or fig|287.6615.peg.6379) or (fig|287.6615.peg.5780 or fig|287.6615.peg.996).
- ATP + NH3 + Deamido-NAD => NAD + PPi + AMP + 2 H+ in the cytosol_0. deamido NAD ammonia ligase AMP forming (EC 6.3.1.5, 6.3.5.1), encoded by fig|287.6615.peg.5783.
- NAD + NADPH <=> NADH + NADP in the cytosol_0. NADPH:NAD+ oxidoreductase (B-specific) (EC 1.6.1.1, 1.6.1.2, 1.6.1.3), encoded by fig|287.6615.peg.2055 or fig|287.6615.peg.218.
- ATP + N-Ribosylnicotinamide <=> ADP + H+ + Nicotinamide ribonucleotide in the cytosol_0. ATP:N-ribosylnicotinamide 5'-phosphotransferase (EC 2.7.1.22), encoded by fig|287.6615.peg.3434 or fig|287.6615.peg.5374.
- ATP + Nicotinamide ribonucleotide <=> NAD + PPi in the cytosol_0. ATP:nicotinamide-nucleotide adenylyltransferase (EC 2.7.7.1, 2.7.7.18), encoded by (fig|287.6615.peg.1484 or fig|287.6615.peg.3025 or fig|287.6615.peg.6379) or (fig|287.6615.peg.996 or fig|287.6615.peg.5780).
- ATP + NAD <=> NADP + ADP + H+ in the cytosol_0. ATP:NAD+ 2'-phosphotransferase (EC 2.7.1.23), encoded by fig|287.6615.peg.1952.
- O2 + L-Aspartate => H2O2 + H+ + Iminoaspartate in the cytosol_0. L aspartate oxygen oxidoreductase (EC 1.4.3.16), encoded by fig|287.6615.peg.4713.
- Glycerone-phosphate + Iminoaspartate => 2 H2O + Phosphate + Quinolinate in the cytosol_0. glycerone phosphate iminosuccinate alkyltransferase cyclizing (EC 2.5.1.72), encoded by fig|287.6615.peg.4468.

Genes: fig|287.6615.peg.4468, fig|287.6615.peg.5226, fig|287.6615.peg.6214, fig|287.6615.peg.5781, fig|287.6615.peg.5780, fig|287.6615.peg.996, fig|287.6615.peg.1484, fig|287.6615.peg.3025, fig|287.6615.peg.6379, fig|287.6615.peg.2055, fig|287.6615.peg.218, fig|287.6615.peg.5069, fig|287.6615.peg.5782, fig|287.6615.peg.3434, fig|287.6615.peg.5374, fig|287.6615.peg.1952, fig|287.6615.peg.4713, fig|287.6615.peg.5783